Valine, leucine and isoleucine degradation in an organism or community that the file does not name
Subsystem of iCB925 (desmondlun/MOST), a genome-scale metabolic model of an organism or community that the file does not name. It holds 6 reactions and 5 genes.

1. 3OACPRD
   3hmbcoa + nad ⇌ 2maacoa + h + nadh  (cytoplasm)
   Genes: Cbei_1071

2. ACOAD10
   2mbcoa + fad → 2mb2coa + fadh2  (cytoplasm)
   Genes: Cbei_0322

3. ECOAH9
   3hmbcoa ⇌ 2mb2coa + h2o  (cytoplasm)
   Genes: Cbei_2230 or Cbei_2231

4. 3-hydroxyacyl-CoA dehydratase (3-hydroxyisobutyryl-CoA) (mitochondria) (ECOAH12), EC 4.2.1.17
   2mp2coa + h2o ⇌ 3hibutcoa  (cytoplasm)
   Genes: Cbei_2230 or Cbei_2231

5. 3 hydroxyisobutyrate dehydrogenase (HIBD)
   3hmp + nad ⇌ 2mop + h + nadh  (cytoplasm)
   Genes: Cbei_0325

6. HPCOAHL
   3hydroxyCoA ⇌ 3mb2coa + 2 h + h2o  (cytoplasm)
   Genes: Cbei_2230 or Cbei_2231